Pathway: Shigellosis - Escherichia coli O104:H4 2009EL-2050 (EAEC)
KEGG pathway esm05131
Organism: Escherichia coli O104:H4 2009EL-2050 (EAEC) (Prokaryotes > Bacteria > Enterobacteria > Escherichia)
The steps and any description are KEGG's general ones. This genome's genes are matched to them by orthology.
Class: Human Diseases > Infectious disease: bacterial

[Interactions and regulation (reference wiring, genes placed by orthology)]
- alpha-D-Galactosyl-(1->4)-beta-D-galactosyl-(1->4)-beta-D-glucosyl-(1<->1)-ceramide activates O3M_16105 [stxB].
- O3M_16105 [stxB] dissociates from O3M_16110 [stxA].

[Genes]
- O3M_09975: Flagellin [K02406]
- O3M_05250: type III secretion protein EprI [K03221]
- O3M_01160: long polar fimbrial protein LpfA [K07345]
- O3M_01180: long polar fimbrial protein LpfE [K07345]
- O3M_03265: putative fimbrial-like adhesin protein [K07345]
- O3M_12915: major fimbrial subunit FmlA [K07345]
- O3M_16605: putative fimbrial-like adhesin protein [K07345]
- O3M_16625: putative fimbrial-like adhesin protein [K07345]
- O3M_20760: putative fimbrial-like protein [K07345]
- lpfA (O3M_25100): fimbrial protein [K07345]
- O3M_16110: Shiga toxin 2 subunit A [K11006]
- O3M_16105: Shiga toxin 2 subunit B [K11007]
- O3M_05255: type III secretion protein EprJ [K22487]

[Modules complete in this genome]
- EHEC pathogenicity signature, Shiga toxin (M00363)
